Pathway: Lipoic acid metabolism - Arthrobacter sp. ZXY-2
KEGG pathway arx00785
Organism: Arthrobacter sp. ZXY-2 (Prokaryotes > Bacteria > Actinomycetota > Arthrobacter)
The steps and any description are KEGG's general ones. This genome's genes are matched to them by orthology.
Class: Metabolism > Metabolism of cofactors and vitamins

Pyruvate oxidation, pyruvate => acetyl-CoA (module M00307, complete in this genome):
(1) Pyruvate + Thiamin diphosphate => 2-(alpha-Hydroxyethyl)thiamine diphosphate. Pyruvate + Thiamin diphosphate <=> 2-(alpha-Hydroxyethyl)thiamine diphosphate + CO2 (R00014, EC 1.2.4.1). Catalysed by pyruvate dehydrogenase E1 component subunit alpha: pdhA (ARZXY2_2065); pyruvate dehydrogenase E1 component subunit beta: pdhB (ARZXY2_2064); pyruvate dehydrogenase E1 component: aceE (ARZXY2_2013), aceE (ARZXY2_1533), aceE (ARZXY2_337).
(2) 2-(alpha-Hydroxyethyl)thiamine diphosphate + Enzyme N6-(lipoyl)lysine <=> [Dihydrolipoyllysine-residue acetyltransferase] S-acetyldihydrolipoyllysine + Thiamin diphosphate (R03270, EC 1.2.4.1). Catalysed by pyruvate dehydrogenase E1 component subunit alpha: pdhA; pyruvate dehydrogenase E1 component subunit beta: pdhB; pyruvate dehydrogenase E1 component: aceE.
(3) [Dihydrolipoyllysine-residue acetyltransferase] S-acetyldihydrolipoyllysine => Acetyl-CoA + Enzyme N6-(dihydrolipoyl)lysine. Acetyl-CoA + Enzyme N6-(dihydrolipoyl)lysine <=> CoA + [Dihydrolipoyllysine-residue acetyltransferase] S-acetyldihydrolipoyllysine (R02569, EC 2.3.1.12). Catalysed by pyruvate dehydrogenase E2 component (dihydrolipoyllysine-residue acetyltransferase): ARZXY2_2063, sucB (ARZXY2_2236).
  Alternative to steps 1-3: Pyruvate => Acetyl-CoA. Pyruvate + CoA + NAD+ <=> Acetyl-CoA + CO2 + NADH + H+ (R00209, EC 1.2.1.104). Catalysed by pyruvate dehydrogenase E1 component subunit alpha: pdhA; pyruvate dehydrogenase E1 component subunit beta: pdhB; pyruvate dehydrogenase E1 component: aceE; dihydrolipoyl dehydrogenase: pdhD (ARZXY2_2235), pdhD (ARZXY2_4054); pyruvate dehydrogenase E2 component (dihydrolipoyllysine-residue acetyltransferase): ARZXY2_2063, sucB.
(4) Enzyme N6-(dihydrolipoyl)lysine <=> Enzyme N6-(lipoyl)lysine. Enzyme N6-(dihydrolipoyl)lysine + NAD+ <=> Enzyme N6-(lipoyl)lysine + NADH + H+ (R07618, EC 1.8.1.4). Catalysed by dihydrolipoyl dehydrogenase: pdhD.

Lipoic acid biosynthesis, plants and bacteria, octanoyl-ACP => dihydrolipoyl-E2/H (module M00881, complete in this genome):
(1) Octanoyl-[acp] => [Lipoyl-carrier protein E2]-N6-octanoyl-L-lysine. Octanoyl-[acp] + Lipoyl-carrier protein E2 <=> [Lipoyl-carrier protein E2]-N6-octanoyl-L-lysine + Acyl-carrier protein (R12427, EC 2.3.1.181). Catalysed by lipoyl(octanoyl) transferase: lipB (ARZXY2_2242).
(2) [Lipoyl-carrier protein E2]-N6-octanoyl-L-lysine => Enzyme N6-(dihydrolipoyl)lysine. [Lipoyl-carrier protein E2]-N6-octanoyl-L-lysine + [Fe-S] cluster scaffold protein carrying a [4Fe-4S]2+ cluster + 2 S-Adenosyl-L-methionine + 2 Reduced [2Fe-2S] ferredoxin + 8 H+ <=> Enzyme N6-(dihydrolipoyl)lysine + [Fe-S] cluster scaffold protein + 2 Hydrogen sulfide + 4 Fe2+ + 2 L-Methionine + 2 5'-Deoxyadenosine + 2 Oxidized [2Fe-2S] ferredoxin (R12423, EC 2.8.1.8). Catalysed by lipoyl synthase: lipA (ARZXY2_4109), lipA (ARZXY2_2243).
(3) From the substrate of step 1: Octanoyl-[acp] => [Glycine cleavage system H]-N6-octanoyl-L-lysine. Octanoyl-[acp] + Glycine cleavage system H <=> [Glycine cleavage system H]-N6-octanoyl-L-lysine + Acyl-carrier protein (R12428, EC 2.3.1.181). Catalysed by lipoyl(octanoyl) transferase: lipB.
(4) [Glycine cleavage system H]-N6-octanoyl-L-lysine => Dihydrolipoylprotein. [Glycine cleavage system H]-N6-octanoyl-L-lysine + [Fe-S] cluster scaffold protein carrying a [4Fe-4S]2+ cluster + 2 S-Adenosyl-L-methionine + 2 Reduced [2Fe-2S] ferredoxin + 8 H+ <=> Dihydrolipoylprotein + [Fe-S] cluster scaffold protein + 2 Hydrogen sulfide + 4 Fe2+ + 2 L-Methionine + 2 5'-Deoxyadenosine + 2 Oxidized [2Fe-2S] ferredoxin (R12424, EC 2.8.1.8). Catalysed by lipoyl synthase: lipA.

Glycine cleavage system (module M00621, complete in this genome):
(1) Glycine + Lipoylprotein <=> [Protein]-S8-aminomethyldihydrolipoyllysine + CO2 (R03425, EC 1.4.4.2). Catalysed by glycine cleavage system P protein (glycine dehydrogenase): gcvP (ARZXY2_4103), gcvP (ARZXY2_3029).
(2) [Protein]-S8-aminomethyldihydrolipoyllysine + Tetrahydrofolate <=> Dihydrolipoylprotein + 5,10-Methylenetetrahydrofolate + Ammonia (R04125, EC 2.1.2.10). Catalysed by glycine cleavage system T protein (aminomethyltransferase): gcvT (ARZXY2_4104), gcvT (ARZXY2_3028).
(3) Dihydrolipoylprotein <=> Lipoylprotein. Dihydrolipoylprotein + NAD+ <=> Lipoylprotein + NADH + H+ (R03815, EC 1.8.1.4). Catalysed by dihydrolipoyl dehydrogenase: pdhD.
(4) From the substrate of step 2: Glycine + Tetrahydrofolate => Ammonia + 5,10-Methylenetetrahydrofolate. Glycine + Tetrahydrofolate + NAD+ <=> 5,10-Methylenetetrahydrofolate + Ammonia + CO2 + NADH + H+ (R01221, EC 1.4.1.27). Catalysed by glycine cleavage system P protein (glycine dehydrogenase): gcvP; dihydrolipoyl dehydrogenase: pdhD; glycine cleavage system T protein (aminomethyltransferase): gcvT; glycine cleavage system H protein: gcvH (ARZXY2_4105), gcvH (ARZXY2_3027), gcvH (ARZXY2_2307).

Further reactions:
  Dihydrolipoylprotein => Enzyme N6-(dihydrolipoyl)lysine. Dihydrolipoylprotein + Lipoyl-carrier protein E2 <=> Glycine cleavage system H + Enzyme N6-(dihydrolipoyl)lysine (R12432, EC 2.3.1.204). Catalysed by lipoyl-[GcvH]:protein N-lipoyltransferase: ARZXY2_1645.
  Links Enzyme N6-(dihydrolipoyl)lysine + 2-Methylpropanoyl-CoA and [Dihydrolipoyllysine-residue (2-methylpropanoyl)transferase] S-(2-methylpropanoyl)dihydrolipoyllysine. 2-Methylpropanoyl-CoA + Enzyme N6-(dihydrolipoyl)lysine <=> CoA + [Dihydrolipoyllysine-residue (2-methylpropanoyl)transferase] S-(2-methylpropanoyl)dihydrolipoyllysine (R02662, EC 2.3.1.168). Catalysed by 2-oxoisovalerate dehydrogenase E2 component (dihydrolipoyl transacylase): pdhC (ARZXY2_557), pdhC (ARZXY2_2455), pdhC (ARZXY2_4197).
  Links Enzyme N6-(dihydrolipoyl)lysine + (S)-2-Methylbutanoyl-CoA and [Dihydrolipoyllysine-residue (2-methylpropanoyl)transferase] S-(2-methylbutanoyl)dihydrolipoyllysine. (S)-2-Methylbutanoyl-CoA + Enzyme N6-(dihydrolipoyl)lysine <=> CoA + [Dihydrolipoyllysine-residue (2-methylpropanoyl)transferase] S-(2-methylbutanoyl)dihydrolipoyllysine (R03174, EC 2.3.1.168). Catalysed by 2-oxoisovalerate dehydrogenase E2 component (dihydrolipoyl transacylase): pdhC.
  Links Enzyme N6-(dihydrolipoyl)lysine + 3-Methylbutanoyl-CoA and [Dihydrolipoyllysine-residue (2-methylpropanoyl)transferase] S-(3-methylbutanoyl)dihydrolipoyllysine. 3-Methylbutanoyl-CoA + Enzyme N6-(dihydrolipoyl)lysine <=> CoA + [Dihydrolipoyllysine-residue (2-methylpropanoyl)transferase] S-(3-methylbutanoyl)dihydrolipoyllysine (R04097, EC 2.3.1.168). Catalysed by 2-oxoisovalerate dehydrogenase E2 component (dihydrolipoyl transacylase): pdhC.
  2-Oxoglutarate + Thiamin diphosphate => 3-Carboxy-1-hydroxypropyl-ThPP. 2-Oxoglutarate + Thiamin diphosphate <=> 3-Carboxy-1-hydroxypropyl-ThPP + CO2 (R00621, EC 1.2.4.2). Catalysed by multifunctional 2-oxoglutarate metabolism enzyme: sucA (ARZXY2_1053).
  3-Carboxy-1-hydroxypropyl-ThPP + Enzyme N6-(lipoyl)lysine <=> [Dihydrolipoyllysine-residue succinyltransferase] S-succinyldihydrolipoyllysine + Thiamin diphosphate (R03316, EC 1.2.4.2). Catalysed by multifunctional 2-oxoglutarate metabolism enzyme: sucA.
  Links Thiamin diphosphate + 3-Methyl-2-oxobutanoic acid and 2-Methyl-1-hydroxypropyl-ThPP. 3-Methyl-2-oxobutanoic acid + Thiamin diphosphate <=> 2-Methyl-1-hydroxypropyl-ThPP + CO2 (R07599, EC 1.2.4.4). Catalysed by 2-oxoisovalerate dehydrogenase E1 component subunit alpha: pdhA (ARZXY2_4195), pdhA (ARZXY2_555), pdhA (ARZXY2_2457), pdhA (ARZXY2_1144); 2-oxoisovalerate dehydrogenase E1 component subunit beta: pdhB (ARZXY2_2456), pdhB (ARZXY2_1143), pdhB (ARZXY2_4196), pdhB (ARZXY2_556).
  Links 2-Methyl-1-hydroxypropyl-ThPP + Enzyme N6-(lipoyl)lysine and Thiamin diphosphate + [Dihydrolipoyllysine-residue (2-methylpropanoyl)transferase] S-(2-methylpropanoyl)dihydrolipoyllysine. 2-Methyl-1-hydroxypropyl-ThPP + Enzyme N6-(lipoyl)lysine <=> [Dihydrolipoyllysine-residue (2-methylpropanoyl)transferase] S-(2-methylpropanoyl)dihydrolipoyllysine + Thiamin diphosphate (R07600, EC 1.2.4.4). Catalysed by 2-oxoisovalerate dehydrogenase E1 component subunit alpha: pdhA; 2-oxoisovalerate dehydrogenase E1 component subunit beta: pdhB.
  Links Thiamin diphosphate + 4-Methyl-2-oxopentanoate and 3-Methyl-1-hydroxybutyl-ThPP. 4-Methyl-2-oxopentanoate + Thiamin diphosphate <=> 3-Methyl-1-hydroxybutyl-ThPP + CO2 (R07601, EC 1.2.4.4). Catalysed by 2-oxoisovalerate dehydrogenase E1 component subunit alpha: pdhA; 2-oxoisovalerate dehydrogenase E1 component subunit beta: pdhB.
  Links 3-Methyl-1-hydroxybutyl-ThPP + Enzyme N6-(lipoyl)lysine and Thiamin diphosphate + [Dihydrolipoyllysine-residue (2-methylpropanoyl)transferase] S-(3-methylbutanoyl)dihydrolipoyllysine. 3-Methyl-1-hydroxybutyl-ThPP + Enzyme N6-(lipoyl)lysine <=> [Dihydrolipoyllysine-residue (2-methylpropanoyl)transferase] S-(3-methylbutanoyl)dihydrolipoyllysine + Thiamin diphosphate (R07602, EC 1.2.4.4). Catalysed by 2-oxoisovalerate dehydrogenase E1 component subunit alpha: pdhA; 2-oxoisovalerate dehydrogenase E1 component subunit beta: pdhB.
  Links Thiamin diphosphate + (S)-3-Methyl-2-oxopentanoic acid and 2-Methyl-1-hydroxybutyl-ThPP. (S)-3-Methyl-2-oxopentanoic acid + Thiamin diphosphate <=> 2-Methyl-1-hydroxybutyl-ThPP + CO2 (R07603, EC 1.2.4.4). Catalysed by 2-oxoisovalerate dehydrogenase E1 component subunit alpha: pdhA; 2-oxoisovalerate dehydrogenase E1 component subunit beta: pdhB.
  Links 2-Methyl-1-hydroxybutyl-ThPP + Enzyme N6-(lipoyl)lysine and Thiamin diphosphate + [Dihydrolipoyllysine-residue (2-methylpropanoyl)transferase] S-(2-methylbutanoyl)dihydrolipoyllysine. 2-Methyl-1-hydroxybutyl-ThPP + Enzyme N6-(lipoyl)lysine <=> [Dihydrolipoyllysine-residue (2-methylpropanoyl)transferase] S-(2-methylbutanoyl)dihydrolipoyllysine + Thiamin diphosphate (R07604, EC 1.2.4.4). Catalysed by 2-oxoisovalerate dehydrogenase E1 component subunit alpha: pdhA; 2-oxoisovalerate dehydrogenase E1 component subunit beta: pdhB.
  [Dihydrolipoyllysine-residue succinyltransferase] S-succinyldihydrolipoyllysine => Succinyl-CoA + Enzyme N6-(dihydrolipoyl)lysine. Succinyl-CoA + Enzyme N6-(dihydrolipoyl)lysine <=> CoA + [Dihydrolipoyllysine-residue succinyltransferase] S-succinyldihydrolipoyllysine (R02570, EC 2.3.1.61). Catalysed by multifunctional 2-oxoglutarate metabolism enzyme: sucA.
  (R)-Lipoate => Lipoyl-AMP. ATP + (R)-Lipoate <=> Diphosphate + Lipoyl-AMP (R07770, EC 6.3.1.20). Catalysed by lipoate---protein ligase: ARZXY2_1849.
  Octanoic acid => [Lipoyl-carrier protein E2]-N6-octanoyl-L-lysine. ATP + Octanoic acid + Lipoyl-carrier protein E2 <=> [Lipoyl-carrier protein E2]-N6-octanoyl-L-lysine + AMP + Diphosphate (R12429, EC 6.3.1.20). Catalysed by lipoate---protein ligase: ARZXY2_1849.
  (R)-Lipoate => Lipoylprotein. ATP + (R)-Lipoate + Glycine cleavage system H <=> Lipoylprotein + AMP + Diphosphate (R12433, EC 6.3.1.20). Catalysed by lipoate---protein ligase: ARZXY2_1849.
  Dihydrolipoate => Dihydrolipoyl-AMP. ATP + Dihydrolipoate <=> Dihydrolipoyl-AMP + Diphosphate (R12434). Catalysed by lipoate---protein ligase: ARZXY2_1849.
  (R)-Lipoate => Enzyme N6-(lipoyl)lysine. ATP + (R)-Lipoate + Lipoyl-carrier protein E2 <=> Enzyme N6-(lipoyl)lysine + AMP + Diphosphate (R12449, EC 6.3.1.20). Catalysed by lipoate---protein ligase: ARZXY2_1849.

Modules complete in this genome:
  Glycine cleavage system (M00621)
  Pyruvate oxidation, pyruvate => acetyl-CoA (M00307)
  Lipoic acid biosynthesis, plants and bacteria, octanoyl-ACP => dihydrolipoyl-E2/H (M00881)
